Biosynthesis of cofactors - Novosphingobium aromaticivorans (part 2 of 2)
KEGG pathway nar01240
Organism: Novosphingobium aromaticivorans (Prokaryotes > Bacteria > Alphaproteobacteria > Novosphingobium)
Derived from the reference map by orthology, which does not show that the pathway is active here.

[Pimeloyl-ACP biosynthesis, BioC-BioH pathway, malonyl-ACP => pimeloyl-ACP (module M00572, partly present)]
4) 3-Hydroxyglutaryl-[acp] methyl ester => Enoylglutaryl-[acp] methyl ester. 3-Hydroxyglutaryl-[acp] methyl ester <=> Enoylglutaryl-[acp] methyl ester + H2O (R10117, EC 4.2.1.59). Catalysed by 3-hydroxyacyl-[acyl-carrier-protein] dehydratase: Saro_1379.
5) Enoylglutaryl-[acp] methyl ester => Glutaryl-[acp] methyl ester. Enoylglutaryl-[acp] methyl ester + NADPH + H+ <=> Glutaryl-[acp] methyl ester + NADP+ (R10118, EC 1.3.1.10). Catalysed by enoyl-[acyl-carrier protein] reductase I: Saro_0051.
6) Glutaryl-[acp] methyl ester => 3-Ketopimeloyl-[acp] methyl ester. Glutaryl-[acp] methyl ester + Malonyl-[acyl-carrier protein] <=> 3-Ketopimeloyl-[acp] methyl ester + CO2 + Acyl-carrier protein (R10119, EC 2.3.1.179). Catalysed by 3-oxoacyl-[acyl-carrier-protein] synthase II: Saro_1340.
7) 3-Ketopimeloyl-[acp] methyl ester => 3-Hydroxypimeloyl-[acp] methyl ester. 3-Ketopimeloyl-[acp] methyl ester + NADPH + H+ <=> 3-Hydroxypimeloyl-[acp] methyl ester + NADP+ (R10120, EC 1.1.1.100). Catalysed by 3-oxoacyl-[acyl-carrier protein] reductase: Saro_1428, Saro_1564, Saro_2510, Saro_3608, Saro_3638, Saro_3763, Saro_3776, Saro_3807.
8) 3-Hydroxypimeloyl-[acp] methyl ester => Enoylpimeloyl-[acp] methyl ester. 3-Hydroxypimeloyl-[acp] methyl ester <=> Enoylpimeloyl-[acp] methyl ester + H2O (R10121, EC 4.2.1.59). Catalysed by 3-hydroxyacyl-[acyl-carrier-protein] dehydratase: Saro_1379.
9) Enoylpimeloyl-[acp] methyl ester => Pimeloyl-[acyl-carrier protein] methyl ester. Enoylpimeloyl-[acp] methyl ester + NADPH + H+ <=> Pimeloyl-[acyl-carrier protein] methyl ester + NADP+ (R10122, EC 1.3.1.10). Catalysed by enoyl-[acyl-carrier protein] reductase I: Saro_0051.
10) Pimeloyl-[acyl-carrier protein] methyl ester => Pimeloyl-[acyl-carrier protein]. Reaction R09725. No gene is listed for this step.

[Ubiquinone biosynthesis, prokaryotes, chorismate (+ polyprenyl-PP) => ubiquinol (module M00117, partly present)]
1) Chorismate <=> 4-Hydroxybenzoate. Reaction R01302. No gene is listed for this step.
2) 4-Hydroxybenzoate + all-trans-Polyprenyl diphosphate => 4-Hydroxy-3-polyprenylbenzoate. all-trans-Polyprenyl diphosphate + 4-Hydroxybenzoate <=> 4-Hydroxy-3-polyprenylbenzoate + Diphosphate (R05000, EC 2.5.1.39). Catalysed by 4-hydroxybenzoate polyprenyltransferase: Saro_0951.
3) 4-Hydroxy-3-polyprenylbenzoate => 2-Polyprenylphenol. 2-Polyprenylphenol + CO2 <=> 4-Hydroxy-3-polyprenylbenzoate (R04985, EC 4.1.1.98). Catalysed by flavin prenyltransferase: Saro_3873.
4) 2-Polyprenylphenol => 2-Polyprenyl-6-hydroxyphenol. Reaction R08768. No gene is listed for this step.
5) 2-Polyprenyl-6-hydroxyphenol => 2-Polyprenyl-6-methoxyphenol. 2-Polyprenyl-6-hydroxyphenol + S-Adenosyl-L-methionine <=> 2-Polyprenyl-6-methoxyphenol + S-Adenosyl-L-homocysteine (R08769, EC 2.1.1.222). Catalysed by 2-polyprenyl-6-hydroxyphenyl methylase / 3-demethylubiquinone-9 3-methyltransferase: Saro_3303.
6) 2-Polyprenyl-6-methoxyphenol => 2-Methoxy-6-all-trans-polyprenyl-1,4-benzoquinol. 2-Polyprenyl-6-methoxyphenol + Oxygen <=> 2-Methoxy-6-all-trans-polyprenyl-1,4-benzoquinol + H2O (R12658, EC 1.14.13.-). Catalysed by 2-octaprenyl-6-methoxyphenol hydroxylase: Saro_2789.
7) 2-Methoxy-6-all-trans-polyprenyl-1,4-benzoquinol => 5-Methoxy-2-methyl-3-(all-trans-polyprenyl)benzene-1,4-diol. S-Adenosyl-L-methionine + 2-Methoxy-6-all-trans-polyprenyl-1,4-benzoquinol <=> S-Adenosyl-L-homocysteine + 5-Methoxy-2-methyl-3-(all-trans-polyprenyl)benzene-1,4-diol (R09737, EC 2.1.1.201). Catalysed by demethylmenaquinone methyltransferase / 2-methoxy-6-polyprenyl-1,4-benzoquinol methylase: Saro_0595.
8) 5-Methoxy-2-methyl-3-(all-trans-polyprenyl)benzene-1,4-diol => 3-Demethylubiquinol. 5-Methoxy-2-methyl-3-(all-trans-polyprenyl)benzene-1,4-diol + Reduced acceptor + Oxygen <=> 3-Demethylubiquinol + Acceptor + H2O (R12067, EC 1.14.99.60). Catalysed by 3-demethoxyubiquinol 3-hydroxylase: Saro_0053.
9) 3-Demethylubiquinol => Ubiquinol. S-Adenosyl-L-methionine + 3-Demethylubiquinol <=> S-Adenosyl-L-homocysteine + Ubiquinol (R12657, EC 2.1.1.64). Catalysed by 2-polyprenyl-6-hydroxyphenyl methylase / 3-demethylubiquinone-9 3-methyltransferase: Saro_3303.

[Tetrahydrofolate biosynthesis, mediated by ribA and trpF, GTP => THF (module M00840, partly present)]
1) GTP => 2,5-Diamino-6-(5-phospho-D-ribosylamino)pyrimidin-4(3H)-one. Reaction R00425 (Saro_3191, Saro_0520, Saro_1473, Saro_1582), as in step 1 of module M00125.
2) 2,5-Diamino-6-(5-phospho-D-ribosylamino)pyrimidin-4(3H)-one => Dihydroneopterin phosphate. Reaction R11072. No gene is listed for this step.
3) Dihydroneopterin phosphate => 7,8-Dihydroneopterin. Reaction R04621. No gene is listed for this step.
4) 7,8-Dihydroneopterin => 6-(Hydroxymethyl)-7,8-dihydropterin. 7,8-Dihydroneopterin <=> Glycolaldehyde + 6-(Hydroxymethyl)-7,8-dihydropterin (R03504, EC 4.1.2.25). Catalysed by 7,8-dihydroneopterin aldolase/epimerase/oxygenase: Saro_0923.
5) 6-(Hydroxymethyl)-7,8-dihydropterin => 6-Hydroxymethyl-7,8-dihydropterin diphosphate. ATP + 6-(Hydroxymethyl)-7,8-dihydropterin <=> AMP + 6-Hydroxymethyl-7,8-dihydropterin diphosphate (R03503, EC 2.7.6.3). Catalysed by 2-amino-4-hydroxy-6-hydroxymethyldihydropteridine diphosphokinase: Saro_3092.
6) From the product of step 4: 6-(Hydroxymethyl)-7,8-dihydropterin => Dihydropteroate. 6-(Hydroxymethyl)-7,8-dihydropterin + 4-Aminobenzoate <=> Dihydropteroate + H2O (R03066, EC 2.5.1.15). Catalysed by dihydropteroate synthase: Saro_1841.
7) From the product of step 5: 6-Hydroxymethyl-7,8-dihydropterin diphosphate => Dihydropteroate. 6-Hydroxymethyl-7,8-dihydropterin diphosphate + 4-Aminobenzoate <=> Diphosphate + Dihydropteroate (R03067, EC 2.5.1.15). Catalysed by dihydropteroate synthase: Saro_1841.
8) Dihydropteroate => Dihydrofolate. ATP + Dihydropteroate + L-Glutamate <=> ADP + Orthophosphate + Dihydrofolate (R02237, EC 6.3.2.12, 6.3.2.17). Catalysed by dihydrofolate synthase / folylpolyglutamate synthase: Saro_1299.
9) Dihydrofolate <=> Tetrahydrofolate. Tetrahydrofolate + NAD+ <=> Dihydrofolate + NADH + H+ (R00936, EC 1.5.1.3). Catalysed by dihydrofolate reductase: Saro_3262. Alternatively: Tetrahydrofolate + NADP+ <=> Dihydrofolate + NADPH + H+ (R00939, EC 1.5.1.3). Catalysed by dihydrofolate reductase: Saro_3262.

[De novo pyrimidine biosynthesis, glutamine (+ PRPP) => UMP (module M00051, partly present)]
1) L-Glutamine => Carbamoyl phosphate. 2 ATP + L-Glutamine + HCO3- + H2O <=> 2 ADP + Orthophosphate + L-Glutamate + Carbamoyl phosphate (R00575, EC 6.3.5.5). Catalysed by carbamoyl-phosphate synthase large subunit: Saro_2230; carbamoyl-phosphate synthase small subunit: Saro_2231.
2) Carbamoyl phosphate => N-Carbamoyl-L-aspartate. Carbamoyl phosphate + L-Aspartate <=> Orthophosphate + N-Carbamoyl-L-aspartate (R01397, EC 2.1.3.2). Catalysed by aspartate carbamoyltransferase catalytic subunit: Saro_3061.
3) N-Carbamoyl-L-aspartate => (S)-Dihydroorotate. (S)-Dihydroorotate + H2O <=> N-Carbamoyl-L-aspartate (R01993, EC 3.5.2.3). Catalysed by dihydroorotase: Saro_0935, Saro_3062.
4) (S)-Dihydroorotate => Orotate. (S)-Dihydroorotate + Quinone <=> Orotate + Hydroquinone (R01868, EC 1.3.5.2). Catalysed by dihydroorotate dehydrogenase: Saro_0193.
5) Orotate + 5-Phospho-alpha-D-ribose 1-diphosphate => Orotidine 5'-phosphate. Orotidine 5'-phosphate + Diphosphate <=> Orotate + 5-Phospho-alpha-D-ribose 1-diphosphate (R01870, EC 2.4.2.10). Catalysed by orotate phosphoribosyltransferase: Saro_0912.
6) Orotidine 5'-phosphate => UMP. Orotidine 5'-phosphate <=> UMP + CO2 (R00965, EC 4.1.1.23). Catalysed by orotidine-5'-phosphate decarboxylase: Saro_1307.

[Thiamine biosynthesis, prokaryotes, AIR (+ DXP/tyrosine) => TMP/TPP (module M00127, partly present)]
1) Sulfur-carrier protein => Adenylyl-[sulfur-carrier protein]. Reaction R07459. No gene is listed for this step.
2) Adenylyl-[sulfur-carrier protein] => Thiocarboxy-[sulfur-carrier protein]. Reaction R07461. No gene is listed for this step.
3) New starting compound: L-Tyrosine => Iminoglycine. Reaction R10246. No gene is listed for this step.
4) 1-Deoxy-D-xylulose 5-phosphate + Iminoglycine + Thiocarboxy-[sulfur-carrier protein] => 2-[(2R,5Z)-2-Carboxy-4-methylthiazol-5(2H)-ylidene]ethyl phosphate. 1-Deoxy-D-xylulose 5-phosphate + Iminoglycine + Thiocarboxy-[sulfur-carrier protein] <=> 2-[(2R,5Z)-2-Carboxy-4-methylthiazol-5(2H)-ylidene]ethyl phosphate + Sulfur-carrier protein + 2 H2O (R10247, EC 2.8.1.10). Catalysed by thiazole synthase: Saro_3290.
5) 2-[(2R,5Z)-2-Carboxy-4-methylthiazol-5(2H)-ylidene]ethyl phosphate => 2-(2-Carboxy-4-methylthiazol-5-yl)ethyl phosphate. Reaction R09977. No gene is listed for this step.
6) New starting compound: Aminoimidazole ribotide => 4-Amino-2-methyl-5-(phosphooxymethyl)pyrimidine. Aminoimidazole ribotide + S-Adenosyl-L-methionine <=> 4-Amino-2-methyl-5-(phosphooxymethyl)pyrimidine + 5'-Deoxyadenosine + L-Methionine + Formate + CO (R03472, EC 4.1.99.17). Catalysed by phosphomethylpyrimidine synthase: Saro_1824.
7) 4-Amino-2-methyl-5-(phosphooxymethyl)pyrimidine => 4-Amino-5-hydroxymethyl-2-methylpyrimidine diphosphate. ATP + 4-Amino-2-methyl-5-(phosphooxymethyl)pyrimidine <=> ADP + 4-Amino-5-hydroxymethyl-2-methylpyrimidine diphosphate (R04509, EC 2.7.4.7). Catalysed by hydroxymethylpyrimidine/phosphomethylpyrimidine kinase: Saro_0479.
8) 4-Amino-5-hydroxymethyl-2-methylpyrimidine diphosphate + 2-(2-Carboxy-4-methylthiazol-5-yl)ethyl phosphate => Thiamin monophosphate. 4-Amino-5-hydroxymethyl-2-methylpyrimidine diphosphate + 2-(2-Carboxy-4-methylthiazol-5-yl)ethyl phosphate <=> Thiamin monophosphate + Diphosphate + CO2 (R10712, EC 2.5.1.3). Catalysed by thiamine-phosphate pyrophosphorylase: Saro_0434, Saro_1962.
9) Thiamin monophosphate => Thiamin diphosphate. ATP + Thiamin monophosphate <=> ADP + Thiamin diphosphate (R00617, EC 2.7.4.16). Catalysed by thiamine-monophosphate kinase: Saro_1068.

[Pyridoxal phosphate biosynthesis, erythrose-4P => pyridoxal-P (module M00124, partly present)]
1) D-Erythrose 4-phosphate <=> 4-Phospho-D-erythronate. Reaction R01825. No gene is listed for this step.
2) 4-Phospho-D-erythronate <=> 2-Oxo-3-hydroxy-4-phosphobutanoate. Reaction R04210. No gene is listed for this step.
3) 2-Oxo-3-hydroxy-4-phosphobutanoate <=> O-Phospho-4-hydroxy-L-threonine. O-Phospho-4-hydroxy-L-threonine + 2-Oxoglutarate <=> 2-Oxo-3-hydroxy-4-phosphobutanoate + L-Glutamate (R05085, EC 2.6.1.52). Catalysed by phosphoserine aminotransferase: Saro_2679.
4) O-Phospho-4-hydroxy-L-threonine => 2-Amino-3-oxo-4-phosphonooxybutyrate. O-Phospho-4-hydroxy-L-threonine + NAD+ <=> 2-Amino-3-oxo-4-phosphonooxybutyrate + NADH + H+ (R05681, EC 1.1.1.262). Catalysed by 4-hydroxythreonine-4-phosphate dehydrogenase: Saro_0887.
5) 2-Amino-3-oxo-4-phosphonooxybutyrate => 3-Amino-2-oxopropyl phosphate. 2-Amino-3-oxo-4-phosphonooxybutyrate <=> 3-Amino-2-oxopropyl phosphate + CO2 (R07406, EC 1.1.1.262). Catalysed by 4-hydroxythreonine-4-phosphate dehydrogenase: Saro_0887.
6) 3-Amino-2-oxopropyl phosphate => Pyridoxine phosphate. 3-Amino-2-oxopropyl phosphate + 1-Deoxy-D-xylulose 5-phosphate <=> Pyridoxine phosphate + Orthophosphate + 2 H2O (R05838, EC 2.6.99.2). Catalysed by pyridoxine 5-phosphate synthase: Saro_0911.
7) Pyridoxine phosphate => Pyridoxal phosphate. Pyridoxine phosphate + Oxygen <=> Hydrogen peroxide + Pyridoxal phosphate (R00278, EC 1.4.3.5). Catalysed by pyridoxamine 5'-phosphate oxidase: Saro_0048.

[Pantothenate biosynthesis, valine/L-aspartate => pantothenate (module M00119, partly present)]
1) L-Valine <=> 3-Methyl-2-oxobutanoic acid. L-Valine + 2-Oxoglutarate <=> 3-Methyl-2-oxobutanoic acid + L-Glutamate (R01214, EC 2.6.1.42). Catalysed by branched-chain amino acid aminotransferase: Saro_2671.
2) 3-Methyl-2-oxobutanoic acid => 2-Dehydropantoate. 5,10-Methylenetetrahydrofolate + 3-Methyl-2-oxobutanoic acid + H2O <=> Tetrahydrofolate + 2-Dehydropantoate (R01226, EC 2.1.2.11). Catalysed by 3-methyl-2-oxobutanoate hydroxymethyltransferase: Saro_2043.
3) 2-Dehydropantoate => (R)-Pantoate. (R)-Pantoate + NADP+ <=> 2-Dehydropantoate + NADPH + H+ (R02472, EC 1.1.1.169). Catalysed by 2-dehydropantoate 2-reductase: Saro_1677, Saro_3892, Saro_3896.
4) New starting compound: L-Aspartate => beta-Alanine. Reaction R00489. No gene is listed for this step.
5) (R)-Pantoate + beta-Alanine => Pantothenate. ATP + (R)-Pantoate + beta-Alanine <=> AMP + Diphosphate + Pantothenate (R02473, EC 6.3.2.1). Catalysed by pantoate--beta-alanine ligase: Saro_3319.

[C1-unit interconversion, prokaryotes (module M00140, partly present)]
1) Tetrahydrofolate => 5,10-Methylenetetrahydrofolate. 5,10-Methylenetetrahydrofolate + Glycine + H2O <=> Tetrahydrofolate + L-Serine (R00945, EC 2.1.2.1). Catalysed by glycine hydroxymethyltransferase: Saro_2240.
2) 5,10-Methylenetetrahydrofolate <=> 5,10-Methenyltetrahydrofolate. 5,10-Methylenetetrahydrofolate + NADP+ <=> 5,10-Methenyltetrahydrofolate + NADPH (R01220, EC 1.5.1.5). Catalysed by methylenetetrahydrofolate dehydrogenase (NADP+) / methenyltetrahydrofolate cyclohydrolase: Saro_3300, Saro_3791.
3) 5,10-Methenyltetrahydrofolate <=> 10-Formyltetrahydrofolate. 5,10-Methenyltetrahydrofolate + H2O <=> 10-Formyltetrahydrofolate + H+ (R01655, EC 3.5.4.9). Catalysed by methylenetetrahydrofolate dehydrogenase (NADP+) / methenyltetrahydrofolate cyclohydrolase: Saro_3300, Saro_3791.
4) 10-Formyltetrahydrofolate => Tetrahydrofolate. Reaction R00943. No gene is listed for this step.

[Further reactions]
- 1,4-Dihydroxy-2-naphthoyl-CoA => 1,4-Dihydroxy-2-naphthoate. 1,4-Dihydroxy-2-naphthoyl-CoA + H2O <=> 1,4-Dihydroxy-2-naphthoate + CoA (R07262, EC 3.1.2.28). Catalysed by 1,4-dihydroxy-2-naphthoyl-CoA hydrolase: Saro_2347.
- Demethylmenaquinol => Menaquinol. Demethylmenaquinol + S-Adenosyl-L-methionine <=> Menaquinol + S-Adenosyl-L-homocysteine (R09736, EC 2.1.1.163). Catalysed by demethylmenaquinone methyltransferase / 2-methoxy-6-polyprenyl-1,4-benzoquinol methylase: Saro_0595.
- Coproporphyrin III => Fe-coproporphyrin III. Fe-coproporphyrin III + 2 H+ <=> Coproporphyrin III + Fe2+ (R11329, EC 4.99.1.9). Catalysed by protoporphyrin/coproporphyrin ferrochelatase: Saro_3336.
- L-Formylkynurenine => L-Kynurenine. L-Formylkynurenine + H2O <=> Formate + L-Kynurenine (R01959, EC 3.5.1.9). Catalysed by arylformamidase: Saro_2682.
- 3-Methoxy-4-hydroxy-5-polyprenylbenzoate => 2-Polyprenyl-6-methoxyphenol. 3-Methoxy-4-hydroxy-5-polyprenylbenzoate <=> 2-Polyprenyl-6-methoxyphenol + CO2 (R08772, EC 4.1.1.130). Catalysed by 4-hydroxy-3-methoxy-5-polyprenylbenzoate decarboxylase: Saro_2257.
- D-Fructose 6-phosphate => D-Mannose 6-phosphate. D-Mannose 6-phosphate <=> D-Fructose 6-phosphate (R00772, EC 5.3.1.8). Catalysed by mannose-6-phosphate isomerase: Saro_0743.
- Glycine => 5-Aminolevulinate. Succinyl-CoA + Glycine <=> 5-Aminolevulinate + CoA + CO2 (R00830, EC 2.3.1.37). Catalysed by 5-aminolevulinate synthase: Saro_1797.
- Sirohydrochlorin => Siroheme. Siroheme + 2 H+ <=> Fe2+ + Sirohydrochlorin (R02864, EC 4.99.1.4). Catalysed by uroporphyrin-III C-methyltransferase / precorrin-2 dehydrogenase / sirohydrochlorin ferrochelatase: Saro_2674.
- D-Glucose 1-phosphate => UDP-glucose. UTP + D-Glucose 1-phosphate <=> Diphosphate + UDP-glucose (R00289, EC 2.7.7.9). Catalysed by UTP--glucose-1-phosphate uridylyltransferase: Saro_0450.
- UDP-glucose => UDP-glucuronate. UDP-glucose + H2O + 2 NAD+ <=> UDP-glucuronate + 2 NADH + 2 H+ (R00286, EC 1.1.1.22). Catalysed by UDPglucose 6-dehydrogenase: Saro_3255.
- 3-Aminopropanal => beta-Alanine. 3-Aminopropanal + NAD+ + H2O <=> beta-Alanine + NADH + H+ (R00904, EC 1.2.1.3). Catalysed by aldehyde dehydrogenase (NAD+): Saro_1104, Saro_1197, Saro_2599, Saro_2801, Saro_2938, Saro_3700.
- 8-Amino-7-(carboxyamino)nonanoate => Dethiobiotin. 8-Amino-7-(carboxyamino)nonanoate + ATP <=> Dethiobiotin + ADP + Orthophosphate (R12934, EC 6.3.3.3). Catalysed by dethiobiotin synthetase: Saro_0717.
- Chorismate => 4-Amino-4-deoxychorismate. Chorismate + L-Glutamine <=> 4-Amino-4-deoxychorismate + L-Glutamate (R01716, EC 2.6.1.85). Catalysed by para-aminobenzoate synthetase / 4-amino-4-deoxychorismate lyase: Saro_0445.
- 4-Amino-4-deoxychorismate => 4-Aminobenzoate. 4-Amino-4-deoxychorismate <=> 4-Aminobenzoate + Pyruvate (R05553, EC 4.1.3.38). Catalysed by para-aminobenzoate synthetase / 4-amino-4-deoxychorismate lyase: Saro_0445.
- Phylloquinone => Phylloquinol. Phylloquinone + NADH + H+ <=> Phylloquinol + NAD+ (R03816, EC 1.6.5.2). Catalysed by NAD(P)H dehydrogenase (quinone): Saro_2808.
- Heme => Heme O. Heme + H2O + trans,trans-Farnesyl diphosphate <=> Heme O + Diphosphate (R07411, EC 2.5.1.141). Catalysed by heme o synthase: Saro_0915.
- Heme O => Heme A. Heme O + H2O + 2 Acceptor <=> Heme A + 2 Reduced acceptor (R07412, EC 1.17.99.9). Catalysed by heme a synthase: Saro_3288.
- GTP => 7,8-Dihydroneopterin 3'-triphosphate. GTP + H2O <=> 7,8-Dihydroneopterin 3'-triphosphate + Formate (R00424, EC 3.5.4.16). Catalysed by GTP cyclohydrolase IA: Saro_1230, Saro_2007, Saro_3635.
- 4-Methyl-5-(2-phosphooxyethyl)thiazole + 4-Amino-5-hydroxymethyl-2-methylpyrimidine diphosphate => Thiamin monophosphate. 4-Amino-5-hydroxymethyl-2-methylpyrimidine diphosphate + 4-Methyl-5-(2-phosphooxyethyl)thiazole <=> Diphosphate + Thiamin monophosphate (R03223, EC 2.5.1.3). Catalysed by thiamine-phosphate pyrophosphorylase: Saro_0434, Saro_1962.
- Menaquinone => Menaquinol. Menaquinone + H+ + NADH <=> Menaquinol + NAD+ (R02964, EC 1.6.5.2). Catalysed by NAD(P)H dehydrogenase (quinone): Saro_2808.
- NAD+ => NADP+. ATP + NAD+ <=> ADP + NADP+ (R00104, EC 2.7.1.23). Catalysed by NAD+ kinase: Saro_1984.
- Dihydrofolate <=> Folate. Dihydrofolate + NAD+ <=> Folate + NADH + H+ (R02235, EC 1.5.1.3). Catalysed by dihydrofolate reductase: Saro_3262.
- Folate => Tetrahydrofolate. Tetrahydrofolate + 2 NAD+ <=> Folate + 2 NADH + 2 H+ (R00937, EC 1.5.1.3). Catalysed by dihydrofolate reductase: Saro_3262.
- Tetrahydrofolate <=> THF-L-glutamate. ATP + Tetrahydrofolate + L-Glutamate <=> ADP + Orthophosphate + THF-L-glutamate (R00942, EC 6.3.2.17). Catalysed by dihydrofolate synthase / folylpolyglutamate synthase: Saro_1299.
- Folate => Tetrahydrofolate. Tetrahydrofolate + 2 NADP+ <=> Folate + 2 NADPH + 2 H+ (R00940, EC 1.5.1.3). Catalysed by dihydrofolate reductase: Saro_3262.
- Dihydrofolate <=> Folate. Dihydrofolate + NADP+ <=> Folate + NADPH + H+ (R02236, EC 1.5.1.3). Catalysed by dihydrofolate reductase: Saro_3262.
- UDP-glucuronate <=> UDP-D-galacturonate (R01385, EC 5.1.3.6). Catalysed by UDP-glucuronate 4-epimerase: Saro_3151.
- 4-Amino-5-hydroxymethyl-2-methylpyrimidine => 4-Amino-2-methyl-5-(phosphooxymethyl)pyrimidine. ATP + 4-Amino-5-hydroxymethyl-2-methylpyrimidine <=> ADP + 4-Amino-2-methyl-5-(phosphooxymethyl)pyrimidine (R03471, EC 2.7.1.49). Catalysed by hydroxymethylpyrimidine/phosphomethylpyrimidine kinase: Saro_0479.
- Enzyme N6-(dihydrolipoyl)lysine <=> Enzyme N6-(lipoyl)lysine. Enzyme N6-(dihydrolipoyl)lysine + NAD+ <=> Enzyme N6-(lipoyl)lysine + NADH + H+ (R07618, EC 1.8.1.4). Catalysed by dihydrolipoyl dehydrogenase: Saro_1178, Saro_1945.
- L-Methionine => S-Adenosyl-L-methionine. Orthophosphate + Diphosphate + S-Adenosyl-L-methionine <=> ATP + L-Methionine + H2O (R00177, EC 2.5.1.6). Catalysed by S-adenosylmethionine synthetase: Saro_0284.
- Cob(I)alamin => Cobamide coenzyme. ATP + Cob(I)alamin <=> Triphosphate + Cobamide coenzyme (R01492, EC 2.5.1.17). Catalysed by cob(I)alamin adenosyltransferase: Saro_0553; cob(I)alamin adenosyltransferase: Saro_0331.
- 3-(4-Hydroxyphenyl)pyruvate => Homogentisate. 3-(4-Hydroxyphenyl)pyruvate + Oxygen <=> Homogentisate + CO2 (R02521, EC 1.13.11.27). Catalysed by 4-hydroxyphenylpyruvate dioxygenase: Saro_0597.
- L-Cysteine => [Enzyme]-S-sulfanylcysteine. [Enzyme]-cysteine + L-Cysteine <=> [Enzyme]-S-sulfanylcysteine + L-Alanine (R07460, EC 2.8.1.7). Catalysed by cysteine desulfurase: Saro_2797, Saro_2798.
- Reduced FMN => Dimethylbenzimidazole. Reduced FMN + Oxygen <=> Dimethylbenzimidazole + D-Erythrose 4-phosphate + H2O (R09083, EC 1.13.11.79). Catalysed by 5,6-dimethylbenzimidazole synthase: Saro_0330.
- 7,8-Dihydrobiopterin => Tetrahydrobiopterin. Tetrahydrobiopterin + NADP+ <=> 7,8-Dihydrobiopterin + NADPH + H+ (R11765, EC 1.5.1.3). Catalysed by dihydrofolate reductase: Saro_3262.
- THF-polyglutamate <=> THF-polyglutamate. ATP + THF-polyglutamate(n) + L-Glutamate <=> ADP + Orthophosphate + THF-polyglutamate(n+1) (R04241, EC 6.3.2.17). Catalysed by dihydrofolate synthase / folylpolyglutamate synthase: Saro_1299.

[Modules complete in this genome]
- Adenine ribonucleotide biosynthesis, IMP => ADP,ATP (M00049)
- Pyrimidine ribonucleotide biosynthesis, UMP => UDP/UTP,CDP/CTP (M00052)
- NAD biosynthesis, aspartate => quinolinate => NAD (M00115)
- Glutathione biosynthesis, glutamate => glutathione (M00118)
- Coenzyme A biosynthesis, pantothenate => CoA (M00120)
- Cobalamin biosynthesis, cobyrinate a,c-diamide => cobalamin (M00122)
- Biotin biosynthesis, pimeloyl-ACP/CoA => biotin (M00123)
- Lipoic acid biosynthesis, plants and bacteria, octanoyl-ACP => dihydrolipoyl-E2/H (M00881)
- Molybdenum cofactor biosynthesis, GTP => molybdenum cofactor (M00880)
- Cobalamin biosynthesis, aerobic, uroporphyrinogen III => precorrin 2 => cobyrinate a,c-diamide (M00925)
